Exchange and demand reactions in Saccharomyces cerevisiae S288C
Subsystem of Results_151012_glucose_0.25_iMM904_NADcorrected_1127_FTHFLm_YPD (tlawrence3/Tasmanian-Devil), a genome-scale metabolic model of Saccharomyces cerevisiae S288C. It holds 75 reactions.

Boundary reactions, extracellular space, leaves the system: 2_Hydroxybutyrate; 2 methylbutyl acetate; 2_methylbutyraldehyde; 2 methyl 1 butanol; 2_methylpropanal; 2_phenylethanol; 3 Carboxy 3 hydroxy 4 methylpentanoate; S 3 Methyl 2 oxopentanoate; 4_Aminobenzoate; Acetate; Acetaldehyde; Acetic_ester; 2_Oxoglutarate; Citrate; CO2; L_Cysteine; Ethanol; Formate; Fumarate; D Glucosamine 6 phosphate; Glycolaldehyde; Glycerol; Guanine; Hypoxanthine; isobutyl_acetate; isobutyl_alcohol; Indole 3 acetaldehyde; Indole 3 ethanol; L_Malate; Nicotinamide adenine dinucleotide phosphate; Oxaloacetate; Phenylacetaldehyde; Adenosine 3 5 bisphosphate; Phenethyl_acetate; Pyruvate; Succinate; Thymine; tetradecanoate n C140; Urea; Xanthine.

Boundary reactions, extracellular space, both ways: Adenine; L_Alanine; L_Arginine; L_Aspartate; Choline; Cytosine; Fe2; D_Glucose; L_Glutamate; Glycine; Guanosine; H2O; H; L_Histidine; L_Isoleucine; L_Leucine; L_Lysine; L_Methionine; Nicotinate; Ammonium; O2; L_Phenylalanine; Phosphate; R Pantothenate; L_Proline; Riboflavin; L_Serine; Sulfate; Thiamin; L_Threonine; L_Tryptophan; L_Tyrosine; Uridine; L_Valine; Xanthosine.